AGORA2 Escherichia coli KTE169: Galactose metabolism
Organism: Escherichia coli KTE169
15 reactions and 22 genes.

- 6-Phospho-D-galactose ⇌ D-Tagatose 6-phosphate in the cytosol. galactose-6-phosphate isomerase (EC 5.3.1.26), encoded by WP_000151721.1 or A31M_RS23555. MetaNetX MNXR55526.
- Galactitol 1-phosphate + NAD+ ⇌ H+ + NADH + D-Tagatose 6-phosphate in the cytosol. Galactitol-1-phosphate dehydrogenase (EC 1.1.1.251), encoded by (A31M_RS09970 or WP_000844241.1) or (WP_000844241.1 or A31M_RS09970). MetaNetX MNXR2713.
- D-Galactonate → 2-Dehydro-3-deoxy-D-galactonate + H2O in the cytosol. galactonate dehydratase (EC 4.2.1.6), encoded by A31M_RS01475 or A31M_RS01475. MetaNetX MNXR2500.
- 2-Dehydro-3-deoxy-D-galactonate + ATP → 2-Dehydro-3-deoxy-D-galactonate 6-phosphate + ADP + H+ in the cytosol. 2-dehydro-3-deoxygalactonokinase (EC 2.7.1.58), encoded by A31M_RS00700 or A31M_RS01465. MetaNetX MNXR33792.
- 2-Dehydro-3-deoxy-D-galactonate 6-phosphate ⇌ Glyceraldehyde 3-phosphate + Pyruvate in the cytosol. 2-dehydro-3-deoxy-6-phosphogalactonate aldolase (EC 4.1.2.21), encoded by (A31M_RS01470 or A31M_RS00705) or A31M_RS04630. MetaNetX MNXR55208.
- D-Tagatose 1,6-biphosphate ⇌ Dihydroxyacetone phosphate + Glyceraldehyde 3-phosphate in the cytosol. Tagatose-bisphosphate aldolase (EC 4.1.2.40), encoded by A31M_RS04270. MetaNetX MNXR51075.
- Galactitol 1-phosphate + NAD+ ⇌ L-Tagatose 6-phosphate + NADH in the cytosol. galactitol-1-phosphate:NAD+ oxidoreductase, encoded by A31M_RS09970 or WP_000844241.1.
- 3-Ketolactose + H2O ⇌ 3-Keto-beta-D-galactose + beta D-glucose in the cytosol. 3-Ketolactose galactohydrolase, encoded by A31M_RS18950.
- H2O + Lactose → D-Galactose + D-glucose in the cytosol. b-galactosidase (EC 3.2.1.23), encoded by A31M_RS18950 or A31M_RS18950. MetaNetX MNXR93705.
- ATP + D-Galactose → ADP + D-galactopyranose 1-phosphate + H+ in the cytosol. Galactokinase (EC 2.7.1.6), encoded by WP_001546546.1 or A31M_RS17030. MetaNetX MNXR32659.
- D-galactopyranose 1-phosphate + H+ + UTP ⇌ Diphosphate + UDP-D-galactose(2-) in the cytosol. Galactose-1-Phosphate Uridylyltransferase (EC 2.7.7.10, 2.7.7.64), encoded by WP_000191520.1 or A31M_RS17025. Rhea 14212; KEGG R00502; MetaNetX MNXR100014.
- UDPglucose ⇌ UDP-D-galactose(2-) in the cytosol. UDPglucose 4-Epimerase (EC 5.1.3.2), encoded by A31M_RS17020 or WP_001265443.1. KEGG R00291; MetaNetX MNXR105057.
- D-galactopyranose 1-phosphate + UDPglucose ⇌ D-Glucose 1-phosphate + UDP-D-galactose(2-) in the cytosol. UDPglucose-Hexose-1-Phosphate Uridylyltransferase (EC 2.7.7.12), no gene assigned. KEGG R00955; MetaNetX MNXR105090.
- D-Glucose 1-phosphate + H+ + UTP ⇌ Diphosphate + UDPglucose in the cytosol. UTP-Glucose-1-Phosphate Uridylyltransferase (EC 2.7.7.9), encoded by WP_000718995.1 or A31M_RS14040 or A31M_RS10180. MetaNetX MNXR69105.
- 1,4-Lactone + H2O ⇌ 4-Hydroxyacid + H+ in the cytosol. 1,4-Lactone hydroxyacylhydrolase, encoded by WP_000635528.1.

Genes: A31M_RS00700, A31M_RS01465, A31M_RS01470, A31M_RS00705, A31M_RS04630, WP_000151721.1, A31M_RS23555, A31M_RS01475, WP_001546546.1, A31M_RS17030, WP_000191520.1, A31M_RS17025, WP_000718995.1, A31M_RS14040, A31M_RS10180, A31M_RS09970, WP_000844241.1, A31M_RS18950, WP_000635528.1, A31M_RS04270, A31M_RS17020, WP_001265443.1